De Novo Triacylglycerol Biosynthesis TG(16:1(9Z)/20:1(11Z)/22:0) (SMP0065668, PW066678)

Organism: Mus musculus
Category: Metabolite Pathway / Metabolic

Summary
A triglyceride (TG, triacylglycerol, TAG, or triacylglyceride) is an ester derived from glycerol and three fatty acids. Triglycerides are the main constituents of body fat in humans and other animals, as well as vegetable fat. They are also present in the blood to enable the bidirectional transference of adipose fat and blood glucose from the liver, and are a major component of human skin oils (Wikipedia). De novo biosynthesis of triglycerides is also known as the phosphatidic acid pathway, and it is mainly associated with the liver and adipose tissue. All membrane-localized enzymes are coloured dark green in the image. First, dihydroxyacetone phosphate (or glycerone phosphate) from glycolysis is used by the cytosolic enzyme glycerol-3-phosphate dehydrogenase [NAD(+)] to synthesize sn-glycerol 3-phosphate. Second, the mitochondrial outer membrane enzyme glycerol-3-phosphate acyltransferase esterifies an acyl-group to the sn-1 position of sn-glycerol 3-phosphate to form 1-acyl-sn-glycerol 3-phosphate (lysophosphatidic acid or LPA). The next three steps are localized to the endoplasmic reticulum membrane. The enzyme 1-acyl-sn-glycerol-3-phosphate acyltransferase converts LPA into phosphatidic acid (1,2-diacyl-sn-glycerol 3-phosphate) by esterifying an acyl-group to the sn-2 position of the glycerol backbone. Next, magnesium-dependent phosphatidate phosphatase catalyzes the conversion of phosphatidic acid into diacylglycerol. Last, the enzyme diacylglycerol O-acyltransferase synthesizes triacylglycerol from diacylglycerol and a fatty acyl-CoA.

Steps
1. NADH + Dihydroxyacetone phosphate + Hydrogen Ion => NAD + Glycerol 3-phosphate; catalysed by Glycerol-3-phosphate dehydrogenase [NAD(+)], cytoplasmic (Gpd1)
2. Palmitoleyl-CoA + Glycerol 3-phosphate => Coenzyme A + LPA(16:1(9Z)/0:0); catalysed by Glycerol-3-phosphate acyltransferase 1, mitochondrial (Gpam)
3. Transport: LPA(16:1(9Z)/0:0) [Mitochondrial Outer Membrane] => LPA(16:1(9Z)/0:0) [Endoplasmic Reticulum Membrane]
4. Gondoyl-CoA + LPA(16:1(9Z)/0:0) => Coenzyme A + PA(16:1(9Z)/20:1(11Z)); catalysed by 1-acyl-sn-glycerol-3-phosphate acyltransferase beta (Agpat2)
5. PA(16:1(9Z)/20:1(11Z)) + Water => DG(16:1(9Z)/20:1(11Z)/0:0) + Phosphate; catalysed by Phosphatidate phosphatase LPIN1 (Lpin1)
6. DG(16:1(9Z)/20:1(11Z)/0:0) + Docosanoyl-CoA => Coenzyme A + TG(16:1(9Z)/20:1(11Z)/22:0); catalysed by Diacylglycerol O-acyltransferase 1 (Dgat1)

Linked pathways
Glycolysis via Dihydroxyacetone phosphate

Proteins
Diacylglycerol O-acyltransferase 1 (Dgat1, Q9Z2A7); Glycerol-3-phosphate acyltransferase 1, mitochondrial (Gpam, Q61586); Phosphatidate phosphatase LPIN1 (Lpin1, Q91ZP3); 1-acyl-sn-glycerol-3-phosphate acyltransferase beta (Agpat2, Q8K3K7); Glycerol-3-phosphate dehydrogenase [NAD(+)], cytoplasmic (Gpd1, P13707)

Metabolites
Coenzyme A; DG(16:1(9Z)/20:1(11Z)/0:0); Dihydroxyacetone phosphate; Docosanoyl-CoA; Glycerol 3-phosphate; Gondoyl-CoA; Hydrogen Ion; LPA(16:1(9Z)/0:0); NAD; NADH; PA(16:1(9Z)/20:1(11Z)); Palmitoleyl-CoA; Phosphate; TG(16:1(9Z)/20:1(11Z)/22:0); Water

References
PMID 8944226, PMID 3027100, PMID 3755721, PMID 3015943, PMID 11792863, PMID 11138012, PMID 16141072